# Cardiolipin Biosynthesis CL(i-12:0/22:0/i-22:0/i-22:0) (SMP0253338, PW255106)

Organism: Homo sapiens
Category: Metabolite Pathway / Metabolic

## Description
Cardiolipin (CL) is an important component of the inner mitochondrial membrane where it constitutes about 20% of the total lipid composition. It is essential for the optimal function of numerous enzymes that are involved in mitochondrial energy metabolism (Wikipedia). Cardiolipin biosynthesis occurs mainly in the mitochondria, but there also exists an alternative synthesis route for CDP-diacylglycerol that takes place in the endoplasmic reticulum. This second route may supplement this pathway. All membrane-localized enzymes are coloured dark green in the image. First, dihydroxyacetone phosphate (or glycerone phosphate) from glycolysis is used by the cytosolic enzyme glycerol-3-phosphate dehydrogenase [NAD(+)] to synthesize sn-glycerol 3-phosphate. Second, the mitochondrial outer membrane enzyme glycerol-3-phosphate acyltransferase esterifies an acyl-group to the sn-1 position of sn-glycerol 3-phosphate to form 1-acyl-sn-glycerol 3-phosphate (lysophosphatidic acid or LPA). Third, the enzyme 1-acyl-sn-glycerol-3-phosphate acyltransferase converts LPA into phosphatidic acid (PA or 1,2-diacyl-sn-glycerol 3-phosphate) by esterifying an acyl-group to the sn-2 position of the glycerol backbone. PA is then transferred to the inner mitochondrial membrane to continue cardiolipin synthesis. Fourth, magnesium-dependent phosphatidate cytidylyltransferase catalyzes the conversion of PA into CDP-diacylglycerol. Fifth, CDP-diacylglycerol--glycerol-3-phosphate 3-phosphatidyltransferase synthesizes phosphatidylglycerophosphate (PGP). Sixth, phosphatidylglycerophosphatase and protein-tyrosine phosphatase dephosphorylates PGP to form phosphatidylglycerol (PG). Last, cardiolipin synthase catalyzes the synthesis of cardiolipin by transferring a phosphatidyl group from a second CDP-diacylglycerol to PG. It requires a divalent metal cation cofactor.

## Proteins
Glycerol-3-phosphate dehydrogenase [NAD(+)], cytoplasmic (GPD1, P21695); 1-Acyl-sn-glycerol-3-phosphate acyltransferase epsilon (AGPAT5, Q9NUQ2); Phosphatidate cytidylyltransferase 2 (CDS2, O95674); CDP-diacylglycerol--glycerol-3-phosphate 3-phosphatidyltransferase, mitochondrial (PGS1, Q32NB8); Phosphatidylglycerophosphatase and protein-tyrosine phosphatase 1 (PTPMT1, Q8WUK0); Cardiolipin synthase (CRLS1, Q9UJA2); Glycerol-3-phosphate acyltransferase

## Genes in the diagram
GPAM

## Metabolites
CDP-DG(i-22:0/i-22:0); Coenzyme A; Cytidine monophosphate; Cytidine triphosphate; Dihydroxyacetone phosphate; Docosanoyl-CoA; Glycerol 3-phosphate; Hydrogen Ion; Isododecanoyl-CoA; LysoPA(i-12:0/0:0); NAD; NADH; PG(16:0/16:0); Phosphate; Pyrophosphate; Water

## Reactions among these elements
1. Dihydroxyacetone phosphate + NADH => Glycerol 3-phosphate + NAD; catalyst: Glycerol-3-phosphate dehydrogenase [NAD(+)], cytoplasmic (GPD1)
2. Isododecanoyl-CoA + Glycerol 3-phosphate => Coenzyme A + LysoPA(i-12:0/0:0); catalyst: Glycerol-3-phosphate acyltransferase (GPAM)

## References
PMID 16678169, PMID 21173190, PMID 22409430, PMID 16460752, PMID 24549054, PMID 7772607, PMID 14702039, PMID 17974005